Pentose phosphate pathway in an organism or community that the file does not name
Subsystem of SRR9205703.asm1 (Gibbons-Lab/2021_microbiome_course_data), a genome-scale metabolic model of an organism or community that the file does not name. It holds 12 reactions and 10 genes.
The model file names no subsystems; reactions are grouped by the subsystem or pathway that their identifiers have in BiGG, VMH, KEGG or MetaCyc, so a group may be only a fragment of its pathway.

- D-Glucose 6-phosphate + Nicotinamide adenine dinucleotide phosphate <-> 6-phospho-D-glucono-1,5-lactone + H+ + Nicotinamide adenine dinucleotide phosphate - reduced in the cytosol. Glucose 6-phosphate dehydrogenase (EC 1.1.1.363, 1.1.1.49), no gene assigned.
- 6-phospho-D-glucono-1,5-lactone + H2O -> 6-Phospho-D-gluconate + H+ in the cytosol. 6-phosphogluconolactonase (EC 3.1.1.31), encoded by k141_38_102.
- 6-Phospho-D-gluconate -> 2-Dehydro-3-deoxy-D-gluconate 6-phosphate + H2O in the cytosol. 6-phosphogluconate dehydratase (EC 4.2.1.12), encoded by k141_35_32.
- 2-Dehydro-3-deoxy-D-gluconate 6-phosphate -> Glyceraldehyde 3-phosphate + Pyruvate in the cytosol. 2-dehydro-3-deoxy-phosphogluconate aldolase (EC 4.1.2.14, 4.1.2.55), no gene assigned.
- Glyceraldehyde 3-phosphate + Sedoheptulose 7-phosphate <-> D-Erythrose 4-phosphate + D-Fructose 6-phosphate in the cytosol. Transaldolase (EC 2.2.1.2), encoded by k141_43_1.
- Sedoheptulose 1,7-bisphosphate <-> Dihydroxyacetone phosphate + D-Erythrose 4-phosphate in the cytosol. Sedoheptulose 1,7-bisphosphate D-glyceraldehyde-3-phosphate-lyase (EC 4.1.2.13), encoded by k141_42_213.
- D-Erythrose 4-phosphate + D-Xylulose 5-phosphate <-> D-Fructose 6-phosphate + Glyceraldehyde 3-phosphate in the cytosol. Transketolase (EC 2.2.1.1), encoded by k141_61_5.
- Alpha-D-Ribose 5-phosphate + D-Xylulose 5-phosphate <-> Glyceraldehyde 3-phosphate + Sedoheptulose 7-phosphate in the cytosol. Transketolase (EC 2.2.1.1), encoded by k141_61_5.
- ATP + Sedoheptulose 7-phosphate -> ADP + H+ + Sedoheptulose 1,7-bisphosphate in the cytosol. Phosphofructokinase (s7p) (EC 2.7.1.11), encoded by k141_13_144 or k141_2_118.
- D-Glucose 6-phosphate <-> Beta D glucose 6 phosphate in the cytosol. Glucose 6 phosphate isomerase (EC 5.1.3.15, 5.3.1.9), encoded by k141_2_221.
- Alpha-D-Ribose 5-phosphate <-> D-Ribulose 5-phosphate in the cytosol. Ribose-5-phosphate isomerase (EC 5.3.1.6), encoded by k141_38_152.
- D-Ribulose 5-phosphate <-> D-Xylulose 5-phosphate in the cytosol. Ribulose 5-phosphate 3-epimerase (EC 5.1.3.1), encoded by k141_38_123.

Genes: k141_35_32, k141_42_213, k141_2_221, k141_13_144, k141_2_118, k141_38_102, k141_38_123, k141_38_152, k141_43_1, k141_61_5